Ochrobactrum_SEED_model (davidarturolr/BCOM4102): Phenylalanine metabolism
Organism: an organism or community that the file does not name
3 reactions and 4 genes.
The model file names no subsystems; reactions are grouped by the subsystem or pathway that their identifiers have in BiGG, VMH, KEGG or MetaCyc, so a group may be only a fragment of its pathway.

1. 2-phenylacetamide amidohydrolase, EC 3.5.1.4
   H2O + H+ + 2-Phenylacetamide <=> NH3 + PACT  (cytosol_0)
   Genes: fig|6666666.757262.peg.15

2. L phenylalanine ammonia lyase trans cinnamate forming, EC 4.3.1.24, 4.3.1.25, 4.3.1.5
   L-Phenylalanine <=> NH3 + (E)-Cinnamate  (cytosol_0)
   Genes: fig|6666666.757262.peg.2076

3. L-Phenylalanine:2-oxoglutarate aminotransferase, EC 2.6.1.1, 2.6.1.5, 2.6.1.57
   2-Oxoglutarate + L-Phenylalanine <=> L-Glutamate + Phenylpyruvate  (cytosol_0)
   Genes: (fig|6666666.757262.peg.981 or fig|6666666.757262.peg.61) and (fig|6666666.757262.peg.61 or fig|6666666.757262.peg.981)